SRR9275004.asm1 (Gibbons-Lab/2021_microbiome_course_data): Amino acids and related molecules
Organism: an organism or community that the file does not name
17 reactions and 10 genes.
The model file names no subsystems; reactions are grouped by the subsystem or pathway that their identifiers have in BiGG, VMH, KEGG or MetaCyc, so a group may be only a fragment of its pathway.

reaction | equation | compartment | EC | gene rule | PMID
Tetrahydrodipicolinate acetyltransferase | Acetyl-CoA + H2O + 2,3,4,5-Tetrahydrodipicolinate ⇌ N Acetyl L 2 amino 6 oxopimelate + Coenzyme A | cytosol | 2.3.1.-, 2.3.1.89 | - | -
Acetyl L L diaminopimelate aminotransferase | N Acetyl L 2 amino 6 oxopimelate + L-Glutamate → N6 Acetyl LL 2 6 diaminopimelate + 2-Oxoglutarate | cytosol | - | k141_49_25 | -
N6 acetyl LL 2 6 diaminoheptanedioate amidohydrolase | N6 Acetyl LL 2 6 diaminopimelate + H2O ⇌ LL-2,6-Diaminoheptanedioate + Acetate | cytosol | - | - | -
Dihydroxy acid dehydratase  2 3 dihydroxy 3 methylpentanoate | (R)-2,3-Dihydroxy-3-methylpentanoate → R 2 Oxo 3 methylpentanoate + H2O | cytosol | - | k141_15_6 | -
Isoleucine dehydrogenase | H2O + L-Isoleucine + Nicotinamide adenine dinucleotide ⇌ R 2 Oxo 3 methylpentanoate + H+ + Nicotinamide adenine dinucleotide - reduced + Ammonium | cytosol | 1.4.1.20, 1.4.1.9 | - | -
Imidazole glycerol 3 phosphate synthase | L-Glutamine + 5-[(5-phospho-1-deoxyribulos-1-ylamino)methylideneamino]-1-(5-phosphoribosyl)imidazole-4-carboxamide → 5-Amino-1-(5-Phospho-D-ribosyl)imidazole-4-carboxamide + D-erythro-1-(Imidazol-4-yl)glycerol 3-phosphate + L-Glutamate + H+ | cytosol | 2.4.2.-, 4.1.3.- | k141_65_28 or (k141_26_153 and k141_65_28) | -
Imidazoleglycerol phosphate dehydratase | D-erythro-1-(Imidazol-4-yl)glycerol 3-phosphate → H2O + 3-(Imidazol-4-yl)-2-oxopropyl phosphate | cytosol | 4.2.1.19 | k141_26_155 | -
Ornithine transacetylase | N2-Acetyl-L-ornithine + L-Glutamate ⇌ N-Acetyl-L-glutamate + L Ornithine | cytosol | 2.3.1.35 | k141_28_105 | -
Ornithine carbamoyltransferase | Carbamoyl phosphate + L Ornithine ⇌ L-Citrulline + H+ + Phosphate | cytosol | 2.1.3.3 | k141_28_102 | -
Imidazolonepropionase | 4-Imidazolone-5-propanoate + H2O → N-Formimidoyl-L-glutamate | cytosol | 3.5.2.7 | - | -
L methionine S oxide reductase  trdrd | L Methionine S oxide + Reduced thioredoxin → H2O + L-Methionine + Oxidized thioredoxin | cytosol | 1.8.4.13, 1.8.4.14 | k141_13_24 | -
L methionine R oxide  H2O2 | Hydrogen peroxide + L-Methionine → H2O + L methionine R oxide | cytosol | - | k141_13_24 | -
L methionine R oxide reductase  trdrd | L methionine R oxide + Reduced thioredoxin → H2O + L-Methionine + Oxidized thioredoxin | cytosol | - | k141_13_24 | -
Phosphoribosyl AMP cyclohydrolase | H2O + 1-(5-Phosphoribosyl)-AMP → 1-(5-Phosphoribosyl)-5-[(5-phosphoribosylamino)methylideneamino]imidazole-4-carboxamide | cytosol | 3.5.4.19 | k141_65_29 | -
Sulfinoalanine decarboxylase | L-Cysteate + H+ → CO2 + Taurine | cytosol | 4.1.1.15, 4.1.1.29 | - | -
O succinylhomoserine lyase  methanethiol | Methanethiol + O-Succinyl-L-homoserine → H+ + L-Methionine + Succinate | cytosol | 4.2.99.9 | k141_15_109 | -
Tryptophanase  L cysteine | L-Cysteine + H2O → Hydrogen sulfide + Ammonium + Pyruvate | cytosol | 4.4.1.1, 4.4.1.28, 4.4.1.8 | k141_15_109 | -